gapfilled (petemeng/metagenomics-best-practices): Purine metabolism
Organism: an organism or community that the file does not name
4 reactions and 3 genes.
The model file names no subsystems; reactions are grouped by the subsystem or pathway that their identifiers have in BiGG, VMH, KEGG or MetaCyc, so a group may be only a fragment of its pathway.

- DGDP + H+ + Phosphoenolpyruvate -> DGTP + Pyruvate in the cytosol. DGTP:pyruvate 2-O-phosphotransferase, cytosol (EC 2.7.1.40), encoded by SGB_002__k141_55353_15.
- ATP + Deoxyadenosine -> ADP + DAMP + H+ in the cytosol. Deoxyadenosine kinase (EC 2.7.1.145, 2.7.1.74, 2.7.1.76), encoded by SGB_002__k141_20443_109.
- ATP + Deoxyguanosine -> ADP + DGMP + H+ in the cytosol. Deoxyguanosine kinase (EC 2.7.1.113, 2.7.1.145, 2.7.1.74), encoded by SGB_002__k141_20443_109.
- ATP + IDP <-> ADP + ITP in the cytosol. Nucleoside diphosphate kinase  ATPIDP (EC 2.7.4.6), encoded by SGB_002__k141_26498_10.

Genes: SGB_002__k141_55353_15, SGB_002__k141_20443_109, SGB_002__k141_26498_10